Brevibacterium_linens_Metacyc (JunGeng/Microbiota-D3): fatty acid biosynthesis initiation I
Organism: Brevibacterium linens
3 reactions and 4 genes.

1. acetyl-CoA carboxyltransferase;acetyl-CoA carboxylase;acetyl-CoA carboxytransferase;acetyl/propionyl-coa carboxylase alpha chain;Biotin carboxylase;acetyl CoA carboxytransferase, EC 2.1.3.15
   acetyl-CoA + a [BCCP dimer]-N6-carboxybiotinyl-L-lysine → malonyl-CoA + a [BCCP dimer]-N6-biotinyl-L-lysine  (system)
   Genes: WP_039207745.1 or WP_062862040.1

2. malonyl CoA-acyl carrier protein transacylase;[acyl-carrier-protein] S-malonyltransferase;[acp] S-malonyltransferase;malonyl-CoA:ACP transacylase;[acyl-carrier protein] S-malonyltransferase;malonyl CoA-acyl carrier protein transacylase, mitochondrial;malonyl-CoA:[acyl-carrier protein] S-malonyltransferase, EC 2.3.1.86, 2.3.1.85, 2.3.1.39
   Acyl carrier protein + malonyl-CoA → CoA + Malonyl-acyl-carrierprotein-  (system)
   Genes: WP_039210864.1

3. acetoacyl-[acp] synthase;beta-ketoacyl-ACP synthase;beta-ketoacyl-[acp] synthase;beta-ketoacyl-[acyl-carrier-protein] synthase, EC 2.3.1.180
   acetyl-CoA + Malonyl-acyl-carrierprotein- + H+ → Acetoacetyl-ACP + CO2 + CoA  (system)
   Genes: WP_039210862.1

Genes: WP_039207745.1, WP_062862040.1, WP_039210864.1, WP_039210862.1